Reactions with no subsystem in Lactiplantibacillus plantarum (part 1 of 2)
Subsystem of Lactobacillus plantarum strain MHO2.9 (Tjmoutinho/Lactobacillus), a genome-scale metabolic model of Lactiplantibacillus plantarum. It holds 290 reactions and 251 genes.

1. N-Acyl-L-aspartate amidohydrolase, EC 3.5.1.15
   H2O + N-Acyl-L-aspartate <-> L-Aspartate + Carboxylic acid  (cytosol)
   Genes: 1590_._338_._peg_._1034

2. aminopeptidase, EC 3.4.13.18
   H2O + gly-asp-L <-> Glycine + L-Aspartate  (cytosol)
   Genes: 1590_._338_._peg_._751 or 1590_._338_._peg_._2134

3. Gly-Phe aminopeptidase, EC 3.4.11.2
   H2O + Gly-Phe <-> Glycine + L-Phenylalanine  (cytosol)
   Genes: 1590_._338_._peg_._751 or 1590_._338_._peg_._2134

4. aminopeptidase, EC 3.4.13.18
   H2O + L-alanylglycine <-> Glycine + L-Alanine  (cytosol)
   Genes: 1590_._338_._peg_._751 or 1590_._338_._peg_._2134

5. Gly-Try aminopeptidase, EC 3.4.11.2
   H2O + Gly-Tyr <-> Glycine + L-Tyrosine  (cytosol)
   Genes: 1590_._338_._peg_._751 or 1590_._338_._peg_._2134

6. aminopeptidase, EC 3.4.13.18
   H2O + Gly-Gln <-> Glycine + L-Glutamine  (cytosol)
   Genes: 1590_._338_._peg_._751 or 1590_._338_._peg_._2134

7. Gly-Cys aminopeptidase, EC 3.4.11.2
   H2O + Gly-Cys <-> Glycine + L-Cysteine  (cytosol)
   Genes: 1590_._338_._peg_._751 or 1590_._338_._peg_._2134

8. methionyl aminopeptidase
   H2O + gly-glu-L <-> L-Glutamate + Glycine  (cytosol)
   Genes: 1590_._338_._peg_._751 or 1590_._338_._peg_._2134

9. 10-Formyltetrahydrofolate:L-glutamate ligase (ADP-forming), EC 6.3.2.12, 6.3.2.17
   ATP + L-Glutamate + 10-Formyltetrahydrofolate -> ADP + Phosphate + H+ + 10-Formyl-THF-L-glutamate  (cytosol)
   Genes: (1590_._338_._peg_._1072 or 1590_._338_._peg_._3254) and (1590_._338_._peg_._1072 or 1590_._338_._peg_._3254)

10. methionyl aminopeptidase
   H2O + ala-L-glu-L <-> L-Glutamate + L-Alanine  (cytosol)
   Genes: 1590_._338_._peg_._751 or 1590_._338_._peg_._2134

11. 4-Hydroxy-L-glutamate:2-oxoglutarate aminotransferase, EC 2.6.1.23
   2-Oxoglutarate + 4-Hydroxy-L-glutamate <-> L-Glutamate + 4-Hydroxy-2-oxoglutarate  (cytosol)
   Genes: 1590_._338_._peg_._1404 or 1590_._338_._peg_._1803 or 1590_._338_._peg_._2307 or 1590_._338_._peg_._2309 or 1590_._338_._peg_._3142 or 1590_._338_._peg_._982 or 1590_._338_._peg_._983

12. ATP:L-glutamate 1-phosphotransferase, EC 2.7.2.13
   ATP + L-Glutamate + H+ <-> ADP + L-Glutamyl 1-phosphate  (cytosol)
   Genes: 1590_._338_._peg_._1478

13. GramPositiveBiomass auto biomass
   41.2914 ATP + 0.00793966 NAD + 0.00793966 NADP + 0.00793966 CoA + 0.00793966 FAD + 0.00793966 Pyridoxal phosphate + 0.00793966 S-Adenosyl-L-methionine + 0.261005 L-Glutamate + 0.00793966 Heme + 0.00793966 Mn2+ + 0.409331 Glycine + 0.00793966 Zn2+ + 0.267561 L-Alanine + 0.0424026 GTP + 0.323695 L-Lysine + 0.148326 L-Aspartate + 0.00793966 GSH + 0.00793966 Sulfate + 0.193398 L-Arginine + 0.0261242 CTP + 0.261005 L-Glutamine + 0.216753 L-Serine + 0.00793966 TPP + 0.00793966 Cu2+ + 0.113498 L-Methionine + 0.0282247 UTP + 0.00793966 Ca2+ + 0.0544956 L-Tryptophan + 0.176189 L-Phenylalanine + 41.257 H+ + 0.11104 L-Tyrosine + 0.056954 L-Cysteine + 0.00793966 Tetrahydrofolate + 0.00793966 Cl- + 0.34746 L-Leucine + 0.0149559 dATP + 0.00793966 Putrescine + 0.0819482 L-Histidine + 0.161028 L-Proline + 0.148326 L-Asparagine + 0.00793966 Co2+ + 0.307716 L-Valine + 0.186842 L-Threonine + 0.00793966 Calomide + 0.00793966 10-Formyltetrahydrofolate + 0.00793966 K+ + 0.00793966 Riboflavin + 0.011919 dGTP + 0.00793966 Mg + 0.00793966 Spermidine + 0.270429 L-Isoleucine + 0.00793966 5-Methyltetrahydrofolate + 0.011919 dCTP + 0.0149559 TTP + 0.00793966 Siroheme + 0.00180606 Bactoprenyl diphosphate + 0.00793966 Fe2+ + 0.00793966 fe3 + 0.00180606 tcam + 0.00793966 ACP + 0.00793966 2-Demethylmenaquinone 8 + 0.00793966 Menaquinone 8 + 0.00858713 phosphatidylethanolamine dioctadecanoyl + 0.00858713 Phosphatidylglycerol dioctadecanoyl + 0.00793966 Ubiquinone-8 + 0.00180606 Peptidoglycan polymer (n subunits) + 0.00180606 glycerol teichoic acid (n=45), linked, unsubstituted + 0.00180606 glycerol teichoic acid (n=45), linked, D-ala substituted + 0.00180606 glycerol teichoic acid (n=45), linked, glucose substituted + 0.00858713 Diisoheptadecanoylphosphatidylethanolamine + 0.00858713 Dianteisoheptadecanoylphosphatidylethanolamine + 0.00858713 Diisoheptadecanoylphosphatidylglycerol + 0.00858713 Dianteisoheptadecanoylphosphatidylglycerol + 0.00180606 Stearoyllipoteichoic acid (n=24), linked, unsubstituted + 0.00180606 Isoheptadecanoyllipoteichoic acid (n=24), linked, unsubstituted + 0.00180606 Anteisoheptadecanoyllipoteichoic acid (n=24), linked, unsubstituted + 0.00180606 Stearoyllipoteichoic acid (n=24), linked, glucose substituted + 0.00180606 Isoheptadecanoyllipoteichoic acid (n=24), linked, glucose substituted + 0.00180606 Anteisoheptadecanoyllipoteichoic acid (n=24), linked, glucose substituted + 0.00180606 Stearoyllipoteichoic acid (n=24), linked, N-acetyl-D-glucosamine + 0.00180606 Isoheptadecanoyllipoteichoic acid (n=24), linked, N-acetyl-D-glucosamine + 0.00180606 Anteisoheptadecanoyllipoteichoic acid (n=24), linked, N-acetyl-D-glucosamine + 0.00180606 Stearoyllipoteichoic acid (n=24), linked, D-alanine substituted + 0.00180606 Isoheptadecanoyllipoteichoic acid (n=24), linked, D-alanine substituted + 0.00180606 Anteisoheptadecanoyllipoteichoic acid (n=24), linked, D-alanine substituted + 0.00858713 Stearoylcardiolipin (B. subtilis) + 0.00858713 Isoheptadecanoylcardiolipin (B. subtilis) + 0.00858713 Anteisoheptadecanoylcardiolipin (B. subtilis) + Protein biosynthesis + DNA replication + RNA transcription -> 45.354 H2O + 41.257 ADP + 41.2491 Phosphate + 0.184896 PPi + 0.00793966 Dimethylbenzimidazole + 0.00793966 Cobinamide + Biomass + 0.00793966 apo-ACP + 0.00722423 Peptidoglycan polymer (n-1 subunits)  (cytosol)

14. Teichoic acid (glucose substituted) export, EC 3.6.3.40
   Prenol-45n teichoic acid-glucose substituted + Peptidoglycan polymer (n-1 subunits) <-> H+ + Undecaprenylphosphate + glycerol teichoic acid (n=45), linked, glucose substituted  (cytosol)
   Genes: 1590_._338_._peg_._2848 and 1590_._338_._peg_._2849

15. Teichoic acid (unsubstituted) export, EC 3.6.3.40
   Prenol-45n teichoic acid + Peptidoglycan polymer (n-1 subunits) <-> H+ + Undecaprenylphosphate + glycerol teichoic acid (n=45), linked, unsubstituted  (cytosol)
   Genes: 1590_._338_._peg_._2848 and 1590_._338_._peg_._2849

16. Teichoic acid (D-alanine substituted) export, EC 3.6.3.40
   Prenol-45n teichoic acid-alanine substituted + Peptidoglycan polymer (n-1 subunits) <-> H+ + Undecaprenylphosphate + glycerol teichoic acid (n=45), linked, D-ala substituted  (cytosol)
   Genes: 1590_._338_._peg_._2848 and 1590_._338_._peg_._2849

17. Peptidoglycan subunit synthesis
   Undecaprenyl-diphospho-N-acetylmuramoyl--N-acetylglucosamine-L-ala-D-glu-meso-2-6-diaminopimeloyl-D-ala-D-ala + Peptidoglycan polymer (n-1 subunits) <-> Bactoprenyl diphosphate + Peptidoglycan polymer (n subunits)  (cytosol)
   Genes: 1590_._338_._peg_._1792 or 1590_._338_._peg_._2304

18. methionyl aminopeptidase
   H2O + ala-L-Thr-L <-> L-Alanine + L-Threonine  (cytosol)
   Genes: 1590_._338_._peg_._751 or 1590_._338_._peg_._2134

19. aminopeptidase, EC 3.4.13.18
   H2O + Ala-Gln <-> L-Alanine + L-Glutamine  (cytosol)
   Genes: 1590_._338_._peg_._751 or 1590_._338_._peg_._2134

20. aminopeptidase, EC 3.4.13.18
   H2O + ala-L-asp-L <-> L-Alanine + L-Aspartate  (cytosol)
   Genes: 1590_._338_._peg_._751 or 1590_._338_._peg_._2134

21. aminopeptidase, EC 3.4.13.18
   H2O + Ala-His <-> L-Alanine + L-Histidine  (cytosol)
   Genes: 1590_._338_._peg_._751 or 1590_._338_._peg_._2134

22. methionyl aminopeptidase
   H2O + H+ + met-L-ala-L <-> L-Alanine + L-Methionine  (cytosol)
   Genes: 1590_._338_._peg_._751 or 1590_._338_._peg_._2134

23. aminopeptidase, EC 3.4.13.18
   H2O + Gly-Met <-> Glycine + L-Methionine  (cytosol)
   Genes: 1590_._338_._peg_._751 or 1590_._338_._peg_._2134

24. Gly-Leu aminopeptidase, EC 3.4.11.2
   H2O + Gly-Leu <-> Glycine + L-Leucine  (cytosol)
   Genes: 1590_._338_._peg_._751 or 1590_._338_._peg_._2134

25. Glycodeoxycholate amidohydrolase, EC 3.5.1.24
   H2O + Glycodeoxycholate <-> Glycine + Deoxycholate  (cytosol)
   Genes: 1590_._338_._peg_._1928 or 1590_._338_._peg_._3327

26. methionyl aminopeptidase
   H2O + gly-asn-L <-> Glycine + L-Asparagine  (cytosol)
   Genes: 1590_._338_._peg_._751 or 1590_._338_._peg_._2134

27. Taurodeoxycholate amidohydrolase, EC 3.5.1.24
   H2O + Taurodeoxycholate <-> Taurine + Deoxycholate  (cytosol)
   Genes: 1590_._338_._peg_._1928 or 1590_._338_._peg_._3327

28. L-Histidinol:NAD+ oxidoreductase, EC 1.1.1.23
   H2O + 2 NAD + L-Histidinol <-> 2 NADH + 3 H+ + L-Histidine  (cytosol)
   Genes: 1590_._338_._peg_._1203

29. thiazole phosphate synthesis
   ATP + L-Tyrosine + L-Cysteine + 1-deoxy-D-xylulose5-phosphate -> H2O + CO2 + PPi + AMP + L-Alanine + 2 H+ + 4-Methyl-5--2-phosphoethyl-thiazole + 4-Hydroxy-benzylalcohol  (cytosol)
   Genes: 1590_._338_._peg_._2201

30. O-Succinyl-L-homoserine succinate-lyase (adding cysteine), EC 2.5.1.48
   Succinate + H+ + Cystathionine <-> L-Cysteine + O-Succinyl-L-homoserine  (cytosol)
   Genes: 1590_._338_._peg_._1018

31. O-Acylcarnitine acylhydrolase, EC 3.1.1.28
   H2O + O-Acylcarnitine <-> Carboxylic acid + H+ + Carnitine  (cytosol)
   Genes: 1590_._338_._peg_._3157

32. rxn07056, EC 3.5.1.1, 3.5.1.12, 3.5.1.19
   H2O + Amide <-> NH3 + Carboxylic acid  (cytosol)
   Genes: 1590_._338_._peg_._1212 or 1590_._338_._peg_._260 or 1590_._338_._peg_._404 or 1590_._338_._peg_._43

33. palmitoyl-lipoteichoic acid synthesis (n=24), linked, glucose substituted, EC 2.4.1.52
   24 UDP-glucose + Palmitoyllipoteichoic acid (n=24), linked, unsubstituted <-> 24 UDP + Palmitoyllipoteichoic acid (n=24), linked, glucose substituted  (cytosol)
   Genes: 1590_._338_._peg_._2618 or 1590_._338_._peg_._2619 or 1590_._338_._peg_._2620 or 1590_._338_._peg_._3008

34. [Acyl-carrier-protein] acetyltransferase
   CoA + Myristoyl-ACP <-> Myristoyl-CoA + ACP  (cytosol)
   Genes: 1590_._338_._peg_._3049

35. stearyl-ACP:[acyl-carrier-protein] transferase, EC 2.3.1.3
   CoA + H+ + Octodecanoyl-ACP <-> strcoa + ACP  (cytosol)
   Genes: 1590_._338_._peg_._3049

36. 13-methyl-tetra-decanoyl-ACP:[acyl-carrier-protein] transferase, EC 2.3.1.0
   CoA + 2 H+ + 13-methyl-tetra-decanoyl-ACP <-> fa3coa + ACP  (cytosol)
   Genes: 1590_._338_._peg_._3049

37. 2-methylbutanoyl-CoA:[acyl-carrier-protein] transferase, EC 2.3.1.0
   2-Methylbutyryl-CoA + ACP <-> CoA + H+ + 2-methylbutyryl-ACP  (cytosol)
   Genes: 1590_._338_._peg_._3049

38. 4-methyl-3-oxo-hexanoyl-ACP:malonyl-[acyl-carrier-protein] C-acyltransferase (decarboxylating), EC 2.3.1.0
   Malonyl-acyl-carrierprotein- + 2-methylbutyryl-ACP -> CO2 + ACP + 4-methyl-3-oxo-hexanoyl-ACP  (cytosol)
   Genes: (1590_._338_._peg_._1333 or 1590_._338_._peg_._3051) and 1590_._338_._peg_._3047

39. 2-methylpropionyl-CoA:[acyl-carrier-protein] transferase, EC 2.3.1.0
   Isobutyryl-CoA + ACP <-> CoA + H+ + isobutyryl-ACP  (cytosol)
   Genes: 1590_._338_._peg_._3049

40. 2-methylpropionyl-ACP:malonyl-[acyl-carrier-protein] C-acyltransferase (decarboxylating), EC 2.3.1.0
   Malonyl-acyl-carrierprotein- + isobutyryl-ACP -> CO2 + ACP + 4-methyl-3-oxo-pentanoyl-ACP  (cytosol)
   Genes: (1590_._338_._peg_._1333 or 1590_._338_._peg_._3051) and 1590_._338_._peg_._3047

41. 14-methyl-hexa-decanoyl-ACP:[acyl-carrier-protein] transferase, EC 2.3.1.0
   CoA + 2 H+ + 14-methyl-hexa-decanoyl-ACP <-> fa12coa + ACP  (cytosol)
   Genes: 1590_._338_._peg_._3049

42. anteisoheptadecanoyl-1-acylglycerol-3-phosphate O-acyltransferase, EC 2.3.1.51
   fa12coa + 1-anteisoheptadecanoyl-sn-glycerol 3-phosphate -> CoA + H+ + 1,2-dianteisoheptadecanoyl-sn-glycerol 3-phosphate  (cytosol)

43. anteisoheptadecanoyl-phosphatidate cytidylyltransferase, EC 2.7.7.41
   CTP + 1,2-dianteisoheptadecanoyl-sn-glycerol 3-phosphate <-> PPi + H+ + CDP-1,2-dianteisoheptadecanoylglycerol  (cytosol)
   Genes: 1590_._338_._peg_._2690

44. anteisoheptadecanoyl-CDPdiacylglycerol:sn-glycerol-3-phosphate 3-phosphatidyltransferase, EC 2.7.8.5
   Glycerol-3-phosphate + CDP-1,2-dianteisoheptadecanoylglycerol <-> CMP + Dianteisoheptadecanoylphosphatidylglycerophosphate  (cytosol)
   Genes: 1590_._338_._peg_._1057

45. anteisoheptadecanoyl-Phosphatidylglycerophosphate phosphohydrolase, EC 3.1.3.27
   H2O + Dianteisoheptadecanoylphosphatidylglycerophosphate -> Phosphate + H+ + Dianteisoheptadecanoylphosphatidylglycerol  (cytosol)

46. anteisoheptadecanoyl-cardiolipin synthase
   2 Dianteisoheptadecanoylphosphatidylglycerol -> Glycerol + Anteisoheptadecanoylcardiolipin (B. subtilis)  (cytosol)

47. Glycerophosphodiester phosphodiesterase (Glycerophosphoglycerol), EC 3.1.4.46
   H2O + Glycerophosphoglycerol <-> H+ + Glycerol-3-phosphate + Glycerol  (cytosol)
   Genes: 1590_._338_._peg_._2149 or 1590_._338_._peg_._2634 or 1590_._338_._peg_._3202 or 1590_._338_._peg_._3203

48. isopentadecanoyl-CDPdiacylglycerol:sn-glycerol-3-phosphate 3-phosphatidyltransferase, EC 2.7.8.5
   Glycerol-3-phosphate + CDP-1,2-diisopentadecanoylglycerol <-> CMP + Diisopentadecanoylphosphatidylglycerophosphate  (cytosol)
   Genes: 1590_._338_._peg_._1057

49. anteisopentadecanoyl-CDPdiacylglycerol:sn-glycerol-3-phosphate 3-phosphatidyltransferase, EC 2.7.8.5
   Glycerol-3-phosphate + CDP-1,2-dianteisopentadecanoylglycerol <-> CMP + Dianteisopentadecanoylphosphatidylglycerophosphate  (cytosol)
   Genes: 1590_._338_._peg_._1057

50. Phosphatidylglycerol synthase (n-C16:0), EC 2.7.8.5
   Glycerol-3-phosphate + CDP-1,2-dihexadecanoylglycerol <-> CMP + Phosphatidylglycerophosphate dihexadecanoyl  (cytosol)
   Genes: 1590_._338_._peg_._1057

51. Phosphatidylglycerol synthase (n-C18:1), EC 2.7.8.5
   Glycerol-3-phosphate + CDP-1,2-dioctadec-11-enoylglycerol <-> CMP + Phosphatidylglycerophosphate dioctadec-11-enoyl  (cytosol)
   Genes: 1590_._338_._peg_._1057

52. isohexadecanoyl-CDPdiacylglycerol:sn-glycerol-3-phosphate 3-phosphatidyltransferase, EC 2.7.8.5
   Glycerol-3-phosphate + CDP-1,2-diisohexadecanoylglycerol <-> CMP + Diisohexadecanoylphosphatidylglycerophosphate  (cytosol)
   Genes: 1590_._338_._peg_._1057

53. Phosphatidylglycerol synthase (n-C18:0), EC 2.7.8.5
   Glycerol-3-phosphate + CDP-1,2-dioctadecanoylglycerol <-> CMP + Phosphatidylglycerophosphate dioctadecanoyl  (cytosol)
   Genes: 1590_._338_._peg_._1057

54. Phosphatidylglycerol synthase (n-C14:1), EC 2.7.8.5
   Glycerol-3-phosphate + CDP-1,2-ditetradec-7-enoylglycerol <-> CMP + Phosphatidylglycerophosphate ditetradec-7-enoyl  (cytosol)
   Genes: 1590_._338_._peg_._1057

55. Phosphatidylglycerol synthase (n-C14:0), EC 2.7.8.5
   Glycerol-3-phosphate + CDP-1,2-ditetradecanoylglycerol <-> CMP + Phosphatidylglycerophosphate ditetradecanoyl  (cytosol)
   Genes: 1590_._338_._peg_._1057

56. isoheptadecanoyl-CDPdiacylglycerol:sn-glycerol-3-phosphate 3-phosphatidyltransferase, EC 2.7.8.5
   Glycerol-3-phosphate + CDP-1,2-diisoheptadecanoylglycerol <-> CMP + Diisoheptadecanoylphosphatidylglycerophosphate  (cytosol)
   Genes: 1590_._338_._peg_._1057

57. isoheptadecanoyl-Phosphatidylglycerophosphate phosphohydrolase, EC 3.1.3.27
   H2O + Diisoheptadecanoylphosphatidylglycerophosphate -> Phosphate + H+ + Diisoheptadecanoylphosphatidylglycerol  (cytosol)

58. isoheptadecanoyl-cardiolipin synthase
   2 Diisoheptadecanoylphosphatidylglycerol -> Glycerol + Isoheptadecanoylcardiolipin (B. subtilis)  (cytosol)

59. isotetradecanoyl-CDPdiacylglycerol:sn-glycerol-3-phosphate 3-phosphatidyltransferase, EC 2.7.8.5
   Glycerol-3-phosphate + CDP-1,2-diisotetradecanoylglycerol <-> CMP + Diisotetradecanoylphosphatidylglycerophosphate  (cytosol)
   Genes: 1590_._338_._peg_._1057

60. Phosphatidylglycerol synthase (n-C12:0), EC 2.7.8.5
   Glycerol-3-phosphate + CDP-1,2-didodecanoylglycerol <-> CMP + Phosphatidylglycerophosphate didodecanoyl  (cytosol)
   Genes: 1590_._338_._peg_._1057

61. Phosphatidylglycerol synthase (n-C16:1), EC 2.7.8.5
   Glycerol-3-phosphate + CDP-1,2-dihexadec-9-enoylglycerol <-> CMP + Phosphatidylglycerophosphate dihexadec-9-enoyl  (cytosol)
   Genes: 1590_._338_._peg_._1057

62. anteisoheptadecanoyl-glycerol-3-phosphate O-acyltransferase, EC 2.3.1.15
   Glycerol-3-phosphate + fa12coa -> CoA + 1-anteisoheptadecanoyl-sn-glycerol 3-phosphate  (cytosol)

63. isoheptadecanoyl-glycerol-3-phosphate O-acyltransferase, EC 2.3.1.15
   Glycerol-3-phosphate + fa11coa -> CoA + 1-isoheptadecanoyl-sn-glycerol 3-phosphate  (cytosol)

64. isoheptadecanoyl-1-acylglycerol-3-phosphate O-acyltransferase, EC 2.3.1.51
   fa11coa + 1-isoheptadecanoyl-sn-glycerol 3-phosphate -> CoA + H+ + 1,2-diisoheptadecanoyl-sn-glycerol 3-phosphate  (cytosol)

65. isoheptadecanoyl-phosphatidate cytidylyltransferase, EC 2.7.7.41
   CTP + 1,2-diisoheptadecanoyl-sn-glycerol 3-phosphate <-> PPi + H+ + CDP-1,2-diisoheptadecanoylglycerol  (cytosol)
   Genes: 1590_._338_._peg_._2690

66. isoheptadecanoyl-CDPdiacylglycerol-serine O-phosphatidyltransferase, EC 2.7.8.8
   L-Serine + CDP-1,2-diisoheptadecanoylglycerol -> CMP + 2 H+ + Diisoheptadecanoylphosphatidylserine  (cytosol)

67. isoheptadecanoyl-phosphatidylserine decarboxylase, EC 4.1.1.65
   2 H+ + Diisoheptadecanoylphosphatidylserine -> CO2 + Diisoheptadecanoylphosphatidylethanolamine  (cytosol)

68. isoheptadecanoyl-phosphatidic acid phosphatase, EC 3.1.3.4
   H2O + 1,2-diisoheptadecanoyl-sn-glycerol 3-phosphate -> Phosphate + H+ + 1,2-Diisoheptadecanoyl-sn-glycerol  (cytosol)

69. isoheptadecanoyl-UDP-glucosyltransferase (monoglucosyl)
   UDP-glucose + 1,2-Diisoheptadecanoyl-sn-glycerol -> UDP + Monoglucosyl-1,2 diisoheptadecanoylglycerol  (cytosol)

70. isoheptadecanoyl-UDP-glucosyltransferase (diglucosyl)
   UDP-glucose + Monoglucosyl-1,2 diisoheptadecanoylglycerol -> UDP + Diglucosyl-1,2 diisoheptadecanoylglycerol  (cytosol)

71. isoheptadecanoyl-lipoteichoic acid synthesis (n=24), linked, unsubstituted, EC 2.7.8.12
   24 CDPglycerol + Diglucosyl-1,2 diisoheptadecanoylglycerol -> 24 CMP + 24 H+ + Isoheptadecanoyllipoteichoic acid (n=24), linked, unsubstituted  (cytosol)

72. isoheptadecanoyl-lipoteichoic acid synthesis (n=24), linked, glucose substituted, EC 2.4.1.52
   24 UDP-glucose + Isoheptadecanoyllipoteichoic acid (n=24), linked, unsubstituted <-> 24 UDP + Isoheptadecanoyllipoteichoic acid (n=24), linked, glucose substituted  (cytosol)
   Genes: 1590_._338_._peg_._2618 or 1590_._338_._peg_._2619 or 1590_._338_._peg_._2620 or 1590_._338_._peg_._3008

73. isoheptadecanoyl-lipoteichoic acid synthesis (n=24), unlinked, D-alanine substituted
   24 ATP + 24 D-Alanine + Isoheptadecanoyllipoteichoic acid (n=24), linked, unsubstituted -> 24 PPi + 24 AMP + 48 H+ + Isoheptadecanoyllipoteichoic acid (n=24), linked, D-alanine substituted  (cytosol)
   Genes: 1590_._338_._peg_._1940

74. isoheptadecanoyl-lipoteichoic acid synthesis (n=24), linked, N-acetylglucosamine substituted, EC 2.7.8.-
   24 UDP-N-acetylglucosamine + Isoheptadecanoyllipoteichoic acid (n=24), linked, unsubstituted -> 24 UDP + Isoheptadecanoyllipoteichoic acid (n=24), linked, N-acetyl-D-glucosamine  (cytosol)

75. Lysophospholipase L2 (2-acylglycerophosphotidate, n-C18:0), EC 3.1.1.5
   2 H+ + Glycerol-3-phosphate + ocdca -> H2O + 2-octadecanoyl-sn-glycerol 3-phosphate  (cytosol)

76. Phospholipase A1 (phosphatidate, n-C18:0) (periplasm), EC 3.1.1.32
   H+ + ocdca + 2-octadecanoyl-sn-glycerol 3-phosphate -> H2O + 1,2-dioctadecanoyl-sn-glycerol 3-phosphate  (cytosol)

77. CDP-diacylglycerol synthetase (n-C18:0), EC 2.7.7.41
   CTP + 1,2-dioctadecanoyl-sn-glycerol 3-phosphate <-> PPi + H+ + CDP-1,2-dioctadecanoylglycerol  (cytosol)
   Genes: 1590_._338_._peg_._2690

78. Phosphatidate phosphatase (n-C18:0), EC 3.1.3.4
   H2O + 1,2-dioctadecanoyl-sn-glycerol 3-phosphate -> Phosphate + H+ + 1,2-Diacyl-sn-glycerol dioctadecanoyl  (cytosol)

79. stearoyl-UDP-glucosyltransferase (monoglucosyl)
   UDP-glucose + 1,2-Diacyl-sn-glycerol dioctadecanoyl -> UDP + Monoglucosyl-1,2 distearoylglycerol  (cytosol)

80. stearoyl-UDP-glucosyltransferase (diglucosyl)
   UDP-glucose + Monoglucosyl-1,2 distearoylglycerol -> UDP + Diglucosyl-1,2 distearoylglycerol  (cytosol)

81. stearoyl-lipoteichoic acid synthesis (n=24), linked, unsubstituted, EC 2.7.8.12
   24 CDPglycerol + Diglucosyl-1,2 distearoylglycerol -> 24 CMP + 24 H+ + Stearoyllipoteichoic acid (n=24), linked, unsubstituted  (cytosol)

82. stearoyl-lipoteichoic acid synthesis (n=24), linked, glucose substituted, EC 2.4.1.52
   24 UDP-glucose + Stearoyllipoteichoic acid (n=24), linked, unsubstituted <-> 24 UDP + Stearoyllipoteichoic acid (n=24), linked, glucose substituted  (cytosol)
   Genes: 1590_._338_._peg_._2618 or 1590_._338_._peg_._2619 or 1590_._338_._peg_._2620 or 1590_._338_._peg_._3008

83. stearoyl-lipoteichoic acid synthesis (n=24), unlinked, D-alanine substituted
   24 ATP + 24 D-Alanine + Stearoyllipoteichoic acid (n=24), linked, unsubstituted -> 24 PPi + 24 AMP + 48 H+ + Stearoyllipoteichoic acid (n=24), linked, D-alanine substituted  (cytosol)
   Genes: 1590_._338_._peg_._1940

84. stearoyl-lipoteichoic acid synthesis (n=24), linked, N-acetylglucosamine substituted, EC 2.7.8.-
   24 UDP-N-acetylglucosamine + Stearoyllipoteichoic acid (n=24), linked, unsubstituted -> 24 UDP + Stearoyllipoteichoic acid (n=24), linked, N-acetyl-D-glucosamine  (cytosol)

85. anteisoheptadecanoyl-CDPdiacylglycerol-serine O-phosphatidyltransferase, EC 2.7.8.8
   L-Serine + CDP-1,2-dianteisoheptadecanoylglycerol -> CMP + 2 H+ + Dianteisoheptadecanoylphosphatidylserine  (cytosol)

86. anteisoheptadecanoyl-phosphatidylserine decarboxylase, EC 4.1.1.65
   2 H+ + Dianteisoheptadecanoylphosphatidylserine -> CO2 + Dianteisoheptadecanoylphosphatidylethanolamine  (cytosol)

87. anteisoheptadecanoyl-phosphatidic acid phosphatase, EC 3.1.3.4
   H2O + 1,2-dianteisoheptadecanoyl-sn-glycerol 3-phosphate -> Phosphate + H+ + 1,2-Dianteisoheptadecanoyl-sn-glycerol  (cytosol)

88. anteisoheptadecanoyl-UDP-glucosyltransferase (monoglucosyl)
   UDP-glucose + 1,2-Dianteisoheptadecanoyl-sn-glycerol -> UDP + Monoglucosyl-1,2 dianteisoheptadecanoylglycerol  (cytosol)

89. anteisoheptadecanoyl-UDP-glucosyltransferase (diglucosyl)
   UDP-glucose + Monoglucosyl-1,2 dianteisoheptadecanoylglycerol -> UDP + Diglucosyl-1,2 dianteisoheptadecanoylglycerol  (cytosol)

90. anteisoheptadecanoyl-lipoteichoic acid synthesis (n=24), linked, unsubstituted, EC 2.7.8.12
   24 CDPglycerol + Diglucosyl-1,2 dianteisoheptadecanoylglycerol -> 24 CMP + 24 H+ + Anteisoheptadecanoyllipoteichoic acid (n=24), linked, unsubstituted  (cytosol)

91. anteisoheptadecanoyl-lipoteichoic acid synthesis (n=24), linked, glucose substituted, EC 2.4.1.52
   24 UDP-glucose + Anteisoheptadecanoyllipoteichoic acid (n=24), linked, unsubstituted <-> 24 UDP + Anteisoheptadecanoyllipoteichoic acid (n=24), linked, glucose substituted  (cytosol)
   Genes: 1590_._338_._peg_._2618 or 1590_._338_._peg_._2619 or 1590_._338_._peg_._2620 or 1590_._338_._peg_._3008

92. anteisoheptadecanoyl-lipoteichoic acid synthesis (n=24), unlinked, D-alanine substituted
   24 ATP + 24 D-Alanine + Anteisoheptadecanoyllipoteichoic acid (n=24), linked, unsubstituted -> 24 PPi + 24 AMP + 48 H+ + Anteisoheptadecanoyllipoteichoic acid (n=24), linked, D-alanine substituted  (cytosol)
   Genes: 1590_._338_._peg_._1940

93. anteisoheptadecanoyl-lipoteichoic acid synthesis (n=24), linked, N-acetylglucosamine substituted, EC 2.7.8.-
   24 UDP-N-acetylglucosamine + Anteisoheptadecanoyllipoteichoic acid (n=24), linked, unsubstituted -> 24 UDP + Anteisoheptadecanoyllipoteichoic acid (n=24), linked, N-acetyl-D-glucosamine  (cytosol)

94. 12-methyl-tetra-decanoyl-ACP:[acyl-carrier-protein] transferase, EC 2.3.1.0
   CoA + 2 H+ + 12-methyl-tetra-decanoyl-ACP <-> fa4coa + ACP  (cytosol)
   Genes: 1590_._338_._peg_._3049

95. 12-methyl-tridecanoyl-ACP:[acyl-carrier-protein] transferase, EC 2.3.1.0
   CoA + 2 H+ + 12-methyl-tridecanoyl-ACP <-> fa1coa + ACP  (cytosol)
   Genes: 1590_._338_._peg_._3049

96. 15-methyl-hexa-decanoyl-ACP:[acyl-carrier-protein] transferase, EC 2.3.1.0
   CoA + 2 H+ + 15-methyl-hexa-decanoyl-ACP <-> fa11coa + ACP  (cytosol)
   Genes: 1590_._338_._peg_._3049

97. 14-methyl-pentadecanoyl-ACP:[acyl-carrier-protein] transferase, EC 2.3.1.0
   CoA + 2 H+ + 14-methyl-pentadecanoyl-ACP <-> fa6coa + ACP  (cytosol)
   Genes: 1590_._338_._peg_._3049

98. 3-methylbutanoyl-CoA:[acyl-carrier-protein] transferase, EC 2.3.1.0
   Isovaleryl-CoA + ACP <-> CoA + H+ + isovaleryl-ACP  (cytosol)
   Genes: 1590_._338_._peg_._3049

99. 3-methylbutanoyl-ACP:malonyl-[acyl-carrier-protein] C-acyltransferase (decarboxylating), EC 2.3.1.0
   Malonyl-acyl-carrierprotein- + isovaleryl-ACP -> CO2 + ACP + 5-methyl-3-oxo-hexanoyl-ACP  (cytosol)
   Genes: (1590_._338_._peg_._1333 or 1590_._338_._peg_._3051) and 1590_._338_._peg_._3047

100. 5-methyl-3-oxo-hexanoyl-ACP:NADP+ oxidoreductase, EC 1.1.1.0
   NADPH + H+ + 5-methyl-3-oxo-hexanoyl-ACP -> NADP + 5-methyl-3-hydroxy-hexanoyl-ACP  (cytosol)

101. 5-methyl-3-hydroxy-hexanoyl-ACP hydro-lyase, EC 4.2.1.0
   5-methyl-3-hydroxy-hexanoyl-ACP -> H2O + 5-methyl-trans-hex-2-enoyl-ACP  (cytosol)

102. 5-methyl-trans-hex-2-enoyl-ACP:NAD+ oxidoreductase (A-specific), EC 1.3.1.0
   NADH + H+ + 5-methyl-trans-hex-2-enoyl-ACP -> NAD + 5-methyl-hexanoyl-ACP  (cytosol)
   Genes: 1590_._338_._peg_._3041

103. 5-methyl-hexanoyl-ACP:malonyl-[acyl-carrier-protein] C-acyltransferase (decarboxylating), EC 2.3.1.0
   Malonyl-acyl-carrierprotein- + 5-methyl-hexanoyl-ACP -> CO2 + ACP + 7-methyl-3-oxo-octanoyl-ACP  (cytosol)
   Genes: (1590_._338_._peg_._1333 or 1590_._338_._peg_._3051) and 1590_._338_._peg_._3047

104. 7-methyl-3-oxo-octanoyl-ACP:NADP+ oxidoreductase, EC 1.1.1.0
   NADPH + H+ + 7-methyl-3-oxo-octanoyl-ACP -> NADP + 7-methyl-3-hydroxy-octanoyl-ACP  (cytosol)

105. 7-methyl-3-hydroxy-octanoyl-ACP hydro-lyase, EC 4.2.1.0
   7-methyl-3-hydroxy-octanoyl-ACP -> H2O + 7-methyl-trans-oct-2-enoyl-ACP  (cytosol)

106. 7-methyl-trans-oct-2-enoyl-ACP:NAD+ oxidoreductase (A-specific), EC 1.3.1.0
   NADH + H+ + 7-methyl-trans-oct-2-enoyl-ACP -> NAD + 7-methyl-octanoyl-ACP  (cytosol)
   Genes: 1590_._338_._peg_._3041

107. 7-methyl-octanoyl-ACP:malonyl-[acyl-carrier-protein] C-acyltransferase (decarboxylating), EC 2.3.1.0
   Malonyl-acyl-carrierprotein- + 7-methyl-octanoyl-ACP -> CO2 + ACP + 9-methyl-3-oxo-decanoyl-ACP  (cytosol)
   Genes: (1590_._338_._peg_._1333 or 1590_._338_._peg_._3051) and 1590_._338_._peg_._3047

108. 9-methyl-3-oxo-decanoyl-ACP:NADP+ oxidoreductase, EC 1.1.1.0
   NADPH + H+ + 9-methyl-3-oxo-decanoyl-ACP -> NADP + 9-methyl-3-hydroxy-decanoyl-ACP  (cytosol)

109. 9-methyl-3-hydroxy-decanoyl-ACP hydro-lyase, EC 4.2.1.0
   9-methyl-3-hydroxy-decanoyl-ACP -> H2O + 9-methyl-trans-dec-2-enoyl-ACP  (cytosol)

110. 9-methyl-trans-dec-2-enoyl-ACP:NAD+ oxidoreductase (A-specific), EC 1.3.1.0
   NADH + H+ + 9-methyl-trans-dec-2-enoyl-ACP -> NAD + 9-methyl-decanoyl-ACP  (cytosol)
   Genes: 1590_._338_._peg_._3041

111. 9-methyl-decanoyl-ACP:malonyl-[acyl-carrier-protein] C-acyltransferase (decarboxylating), EC 2.3.1.0
   Malonyl-acyl-carrierprotein- + 9-methyl-decanoyl-ACP -> CO2 + ACP + 11-methyl-3-oxo-dodecanoyl-ACP  (cytosol)
   Genes: (1590_._338_._peg_._1333 or 1590_._338_._peg_._3051) and 1590_._338_._peg_._3047

112. 11-methyl-3-oxo-dodecanoyl-ACP:NADP+ oxidoreductase, EC 1.1.1.0
   NADPH + H+ + 11-methyl-3-oxo-dodecanoyl-ACP -> NADP + 11-methyl-3-hydroxy-dodecanoyl-ACP  (cytosol)

113. 11-methyl-3-hydroxy-dodecanoyl-ACP hydro-lyase, EC 4.2.1.0
   11-methyl-3-hydroxy-dodecanoyl-ACP -> H2O + 11-methyl-trans-dodec-2-enoyl-ACP  (cytosol)

114. 11-methyl-trans-dodec-2-enoyl-ACP:NAD+ oxidoreductase (A-specific), EC 1.3.1.0
   NADH + H+ + 11-methyl-trans-dodec-2-enoyl-ACP -> NAD + 11-methyl-dodecanoyl-ACP  (cytosol)
   Genes: 1590_._338_._peg_._3041

115. 11-methyl-dodecanoyl-ACP:malonyl-[acyl-carrier-protein] C-acyltransferase (decarboxylating), EC 2.3.1.0
   Malonyl-acyl-carrierprotein- + 11-methyl-dodecanoyl-ACP -> CO2 + ACP + 13-methyl-3-oxo-tetra-decanoyl-ACP  (cytosol)
   Genes: (1590_._338_._peg_._1333 or 1590_._338_._peg_._3051) and 1590_._338_._peg_._3047

116. 13-methyl-3-oxo-tetra-decanoyl-ACP:NADP+ oxidoreductase, EC 1.1.1.0
   NADPH + H+ + 13-methyl-3-oxo-tetra-decanoyl-ACP -> NADP + 13-methyl-3-hydroxy-tetra-decanoyl-ACP  (cytosol)

117. 13-methyl-3-hydroxy-tetra-decanoyl-ACP hydro-lyase, EC 4.2.1.0
   13-methyl-3-hydroxy-tetra-decanoyl-ACP -> H2O + 13-methyl-trans-tetra-dec-2-enoyl-ACP  (cytosol)

118. 13-methyl-trans-tetra-dec-2-enoyl-ACP:NAD+ oxidoreductase (A-specific), EC 1.3.1.0
   NADH + H+ + 13-methyl-trans-tetra-dec-2-enoyl-ACP -> NAD + 13-methyl-tetra-decanoyl-ACP  (cytosol)
   Genes: 1590_._338_._peg_._3041

119. 13-methyl-tetra-decanoyl-ACP:malonyl-[acyl-carrier-protein] C-acyltransferase (decarboxylating), EC 2.3.1.0
   Malonyl-acyl-carrierprotein- + 13-methyl-tetra-decanoyl-ACP -> CO2 + ACP + 15-methyl-3-oxo-hexa-decanoyl-ACP  (cytosol)
   Genes: (1590_._338_._peg_._1333 or 1590_._338_._peg_._3051) and 1590_._338_._peg_._3047

120. 15-methyl-3-oxo-hexa-decanoyl-ACP:NADP+ oxidoreductase, EC 1.1.1.0
   NADPH + H+ + 15-methyl-3-oxo-hexa-decanoyl-ACP -> NADP + 15-methyl-3-hydroxy-hexa-decanoyl-ACP  (cytosol)

121. 15-methyl-3-hydroxy-hexa-decanoyl-ACP hydro-lyase, EC 4.2.1.0
   15-methyl-3-hydroxy-hexa-decanoyl-ACP -> H2O + 15-methyl-trans-hexa-dec-2-enoyl-ACP  (cytosol)

122. 15-methyl-trans-hexa-dec-2-enoyl-ACP:NAD+ oxidoreductase (A-specific), EC 1.3.1.0
   NADH + H+ + 15-methyl-trans-hexa-dec-2-enoyl-ACP -> NAD + 15-methyl-hexa-decanoyl-ACP  (cytosol)
   Genes: 1590_._338_._peg_._3041

123. 4-methyl-3-oxo-hexanoyl-ACP:NADP+ oxidoreductase, EC 1.1.1.0
   NADPH + H+ + 4-methyl-3-oxo-hexanoyl-ACP -> NADP + 4-methyl-3-hydroxy-hexanoyl-ACP  (cytosol)

124. 4-methyl-3-hydroxy-hexanoyl-ACP hydro-lyase, EC 4.2.1.0
   4-methyl-3-hydroxy-hexanoyl-ACP -> H2O + 4-methyl-trans-hex-2-enoyl-ACP  (cytosol)

125. 4-methyl-trans-hex-2-enoyl-ACP:NAD+ oxidoreductase (A-specific), EC 1.3.1.0
   NADH + H+ + 4-methyl-trans-hex-2-enoyl-ACP -> NAD + 4-methyl-hexanoyl-ACP  (cytosol)
   Genes: 1590_._338_._peg_._3041

126. 4-methyl-hexanoyl-ACP:malonyl-[acyl-carrier-protein] C-acyltransferase (decarboxylating), EC 2.3.1.0
   Malonyl-acyl-carrierprotein- + 4-methyl-hexanoyl-ACP -> CO2 + ACP + 6-methyl-3-oxo-octanoyl-ACP  (cytosol)
   Genes: (1590_._338_._peg_._1333 or 1590_._338_._peg_._3051) and 1590_._338_._peg_._3047

127. 6-methyl-3-oxo-octanoyl-ACP:NADP+ oxidoreductase, EC 1.1.1.0
   NADPH + H+ + 6-methyl-3-oxo-octanoyl-ACP -> NADP + 6-methyl-3-hydroxy-octanoyl-ACP  (cytosol)

128. 6-methyl-3-hydroxy-octanoyl-ACP hydro-lyase, EC 4.2.1.0
   6-methyl-3-hydroxy-octanoyl-ACP -> H2O + 6-methyl-trans-oct-2-enoyl-ACP  (cytosol)

129. 6-methyl-trans-oct-2-enoyl-ACP:NAD+ oxidoreductase (A-specific), EC 1.3.1.0
   NADH + H+ + 6-methyl-trans-oct-2-enoyl-ACP -> NAD + 6-methyl-octanoyl-ACP  (cytosol)
   Genes: 1590_._338_._peg_._3041

130. 6-methyl-octanoyl-ACP:malonyl-[acyl-carrier-protein] C-acyltransferase (decarboxylating), EC 2.3.1.0
   Malonyl-acyl-carrierprotein- + 6-methyl-octanoyl-ACP -> CO2 + ACP + 8-methyl-3-oxo-decanoyl-ACP  (cytosol)
   Genes: (1590_._338_._peg_._1333 or 1590_._338_._peg_._3051) and 1590_._338_._peg_._3047

131. 8-methyl-3-oxo-decanoyl-ACP:NADP+ oxidoreductase, EC 1.1.1.0
   NADPH + H+ + 8-methyl-3-oxo-decanoyl-ACP -> NADP + 8-methyl-3-hydroxy-decanoyl-ACP  (cytosol)

132. 8-methyl-3-hydroxy-decanoyl-ACP hydro-lyase, EC 4.2.1.0
   8-methyl-3-hydroxy-decanoyl-ACP -> H2O + 8-methyl-trans-dec-2-enoyl-ACP  (cytosol)

133. 8-methyl-trans-dec-2-enoyl-ACP:NAD+ oxidoreductase (A-specific), EC 1.3.1.0
   NADH + H+ + 8-methyl-trans-dec-2-enoyl-ACP -> NAD + 8-methyl-decanoyl-ACP  (cytosol)
   Genes: 1590_._338_._peg_._3041

134. 8-methyl-decanoyl-ACP:malonyl-[acyl-carrier-protein] C-acyltransferase (decarboxylating), EC 2.3.1.0
   Malonyl-acyl-carrierprotein- + 8-methyl-decanoyl-ACP -> CO2 + ACP + 10-methyl-3-oxo-dodecanoyl-ACP  (cytosol)
   Genes: (1590_._338_._peg_._1333 or 1590_._338_._peg_._3051) and 1590_._338_._peg_._3047

135. 10-methyl-3-oxo-dodecanoyl-ACP:NADP+ oxidoreductase, EC 1.1.1.0
   NADPH + H+ + 10-methyl-3-oxo-dodecanoyl-ACP -> NADP + 10-methyl-3-hydroxy-dodecanoyl-ACP  (cytosol)

136. 10-methyl-3-hydroxy-dodecanoyl-ACP hydro-lyase, EC 4.2.1.0
   10-methyl-3-hydroxy-dodecanoyl-ACP -> H2O + 10-methyl-trans-dodec-2-enoyl-ACP  (cytosol)

137. 10-methyl-trans-dodec-2-enoyl-ACP:NAD+ oxidoreductase (A-specific), EC 1.3.1.0
   NADH + H+ + 10-methyl-trans-dodec-2-enoyl-ACP -> NAD + 10-methyl-dodecanoyl-ACP  (cytosol)
   Genes: 1590_._338_._peg_._3041

138. 10-methyl-dodecanoyl-ACP:malonyl-[acyl-carrier-protein] C-acyltransferase (decarboxylating), EC 2.3.1.0
   Malonyl-acyl-carrierprotein- + 10-methyl-dodecanoyl-ACP -> CO2 + ACP + 12-methyl-3-oxo-tetra-decanoyl-ACP  (cytosol)
   Genes: (1590_._338_._peg_._1333 or 1590_._338_._peg_._3051) and 1590_._338_._peg_._3047

139. 12-methyl-3-oxo-tetra-decanoyl-ACP:NADP+ oxidoreductase, EC 1.1.1.0
   NADPH + H+ + 12-methyl-3-oxo-tetra-decanoyl-ACP -> NADP + 12-methyl-3-hydroxy-tetra-decanoyl-ACP  (cytosol)

140. 12-methyl-3-hydroxy-tetra-decanoyl-ACP hydro-lyase, EC 4.2.1.0
   12-methyl-3-hydroxy-tetra-decanoyl-ACP -> H2O + 12-methyl-trans-tetra-dec-2-enoyl-ACP  (cytosol)

141. 12-methyl-trans-tetra-dec-2-enoyl-ACP:NAD+ oxidoreductase (A-specific), EC 1.3.1.0
   NADH + H+ + 12-methyl-trans-tetra-dec-2-enoyl-ACP -> NAD + 12-methyl-tetra-decanoyl-ACP  (cytosol)
   Genes: 1590_._338_._peg_._3041

142. 12-methyl-tetra-decanoyl-ACP:malonyl-[acyl-carrier-protein] C-acyltransferase (decarboxylating), EC 2.3.1.0
   Malonyl-acyl-carrierprotein- + 12-methyl-tetra-decanoyl-ACP -> CO2 + ACP + 14-methyl-3-oxo-hexa-decanoyl-ACP  (cytosol)
   Genes: (1590_._338_._peg_._1333 or 1590_._338_._peg_._3051) and 1590_._338_._peg_._3047